Tdel_harm (saranicolesousa/S4WC): Phenylalanine, tyrosine and tryptophan biosynthesis
Organism: an organism or community that the file does not name
15 reactions and 12 genes.
The model file names no subsystems; reactions are grouped by the subsystem or pathway that their identifiers have in BiGG, VMH, KEGG or MetaCyc, so a group may be only a fragment of its pathway.

1. Phosphoenolpyruvate:D-erythrose-4-phosphate C-(1-carboxyvinyl)transferase (phosphate hydrolysing. 2-carboxy-2-oxoethyl-forming) (2.5.1.54) (UF01169_C)
   D-erythrose 4-phosphate(2-) + H2O + phosphonatoenolpyruvate -> 2-dehydro-3-deoxy-D-arabino-heptonate 7-phosphate + phosphate  (cytosol)
   Genes: CCE91941 or CCE90514
   KEGG R01826

2. 2-Dehydro-3-deoxy-D-arabino-heptonate 7-phosphate phosphate-lyase (cyclyzing) (4.2.3.4) (UF02125_C)
   2-dehydro-3-deoxy-D-arabino-heptonate 7-phosphate -> 3-dehydroquinate + phosphate  (cytosol)
   Genes: CCE93225
   KEGG R03083

3. 3-Dehydroquinate hydro-lyase (4.2.1.10) (UF01965_C)
   3-dehydroquinate -> 3-dehydroshikimate + H2O  (cytosol)
   Genes: CCE93225
   KEGG R03084

4. Shikimate:NADP+ 3-oxidoreductase (1.1.1.25|1.1.1.282) (UF00091_C)
   3-dehydroshikimate + 2 H+ + NADPH(4-) -> NADP(3-) + shikimate  (cytosol)
   Genes: CCE92824 or CCE91593
   KEGG R02413

5. Prephenate:NADP+ oxidoreductase(decarboxylating) (1.3.1.13) (UF00578_C)
   NADP(3-) + (1s,4s)-prephenate(2-) -> 3-(4-hydroxyphenyl)pyruvate + CO2 + NADPH(4-)  (cytosol)
   Genes: CCE89872
   KEGG R01730

6. ATP:shikimate 3-phosphotransferase (2.7.1.71) (UF01378_C)
   ATP(4-) + shikimate -> ADP(3-) + 2 H+ + shikimate 5-phosphate(3-)  (cytosol)
   Genes: CCE93225
   KEGG R02412

7. Phosphoenolpyruvate:3-phosphoshikimate 5-O-(1-carboxyvinyl)-transferase (2.5.1.19) (UF01155_C)
   phosphonatoenolpyruvate + shikimate 5-phosphate(3-) -> 5-O-(1-carboxylatovinyl)-3-phosphonatoshikimate + phosphate  (cytosol)
   Genes: CCE93225
   KEGG R03460

8. 5-O-(1-Carboxyvinyl)-3-phosphoshikimate phosphate-lyase (chorismate-forming) (4.2.3.5) (UF02126_C)
   5-O-(1-carboxylatovinyl)-3-phosphonatoshikimate -> chorismate(2-) + phosphate  (cytosol)
   Genes: CCE93615
   KEGG R01714

9. Chorismate pyruvate-lyase (amino-accepting) (4.1.3.27) (UF01950_C)
   chorismate(2-) + L-glutamine zwitterion -> anthranilate + L-glutamate + H+ + pyruvate  (cytosol)
   Genes: CCE91061 or CCE92840
   KEGG R00986

10. N-(5-Phospho-D-ribosyl)anthranilate:pyrophosphate phosphoribosyl-transferase (2.4.2.18) (UF01127_C)
   anthranilate + 5-O-phosphonato-alpha-D-ribofuranosyl diphosphate(5-) -> diphosphate(3-) + N-(5-phosphonato-beta-D-ribosyl)anthranilate  (cytosol)
   Genes: CCE92454
   KEGG R01073

11. N-(5-Phospho-D-ribosyl)anthranilate ketol-isomerase (5.3.1.24) (UF02167_C)
   N-(5-phosphonato-beta-D-ribosyl)anthranilate -> 1-(2-carboxylatophenylamino)-1-deoxy-D-ribulose 5-phosphate(3-)  (cytosol)
   Genes: CCE92840
   KEGG R03509

12. 1-(2-Carboxyphenylamino)-1-deoxy-D-ribulose-5-phosphate carboxy-lyase(cyclizing) (4.1.1.48) (UF01905_C)
   1-(2-carboxylatophenylamino)-1-deoxy-D-ribulose 5-phosphate(3-) + H+ -> (1S,2R)-1-C-(indol-3-yl)glycerol 3-phosphate(2-) + CO2 + H2O  (cytosol)
   Genes: CCE92840
   KEGG R03508

13. chorismate pyruvate-lyase (amino-accepting anthranilate-forming) (4.1.3.27) (UF01951_C)
   chorismate(2-) + ammonium -> anthranilate + H2O + H+ + pyruvate  (cytosol)
   Genes: CCE91061 or CCE92840
   KEGG R00985

14. Chorismate pyruvatemutase (5.4.99.5) (UF02235_C)
   chorismate(2-) -> (1s,4s)-prephenate(2-)  (cytosol)
   Genes: CCE91380
   KEGG R01715

15. prephenate hydro-lyase (decarboxylating phenylpyruvate-forming) (4.2.1.51|4.2.1.91) (UF02100_C)
   H+ + (1s,4s)-prephenate(2-) -> CO2 + H2O + keto-phenylpyruvate  (cytosol)
   Genes: CCE89380
   KEGG R01373

Genes: CCE92824, CCE91593, CCE89872, CCE92454, CCE93225, CCE91941, CCE90514, CCE92840, CCE91061, CCE89380, CCE93615, CCE91380